A KEGG organism pathway
Organism: Bradyrhizobium sp. I71 (Prokaryotes > Bacteria > Alphaproteobacteria > Bradyrhizobium)
The steps and any description are KEGG's general ones. This genome's genes are matched to them by orthology.
Only part of this genome's gene assignments is listed here.

Reaction sequence 1 (genes listed for only part of it)
Step 1: Acetyl-CoA + Oxaloacetate <=> Citrate. Citrate + CoA <=> Acetyl-CoA + H2O + Oxaloacetate (R00351, EC 2.3.3.1). Catalysed by citrate synthase: FJV43_20030.
Step 2: Citrate <=> cis-Aconitate. Citrate <=> cis-Aconitate + H2O (R01325, EC 4.2.1.3). Catalysed by aconitate hydratase A / 2-methylisocitrate dehydratase: acnA (FJV43_17670).
Step 3: cis-Aconitate <=> Isocitrate. Isocitrate <=> cis-Aconitate + H2O (R01900, EC 4.2.1.3). Catalysed by aconitate hydratase A / 2-methylisocitrate dehydratase: acnA.
Step 4: Isocitrate => Glyoxylate. Reaction R00479.
Step 5: Acetyl-CoA + Glyoxylate => (S)-Malate. Reaction R00472 or R00473 then R10612.
Step 6: (S)-Malate <=> Oxaloacetate. (S)-Malate + NAD+ <=> Oxaloacetate + NADH + H+ (R00342, EC 1.1.1.37). Catalysed by malate dehydrogenase: mdh (FJV43_17730).

Further reactions
* (R)-3-Hydroxybutanoyl-CoA => Crotonoyl-CoA. (R)-3-Hydroxybutanoyl-CoA <=> Crotonoyl-CoA + H2O (R03027, EC 4.2.1.55). Catalysed by 3-hydroxybutyryl-CoA dehydratase: FJV43_31450.
* (2S)-Ethylmalonyl-CoA <=> (2R)-Ethylmalonyl-CoA (R09979, EC 5.1.99.1). Catalysed by methylmalonyl-CoA/ethylmalonyl-CoA epimerase: mce (FJV43_00260).
* (S)-Methylmalonyl-CoA => (R)-Methylmalonyl-CoA. (R)-Methylmalonyl-CoA <=> (S)-Methylmalonyl-CoA (R02765, EC 5.1.99.1). Catalysed by methylmalonyl-CoA/ethylmalonyl-CoA epimerase: mce.
* Glycolate + Oxygen <=> Glyoxylate + Hydrogen peroxide (R00475, EC 1.1.3.15). Catalysed by glycolate dehydrogenase FAD-linked subunit: FJV43_22225; glycolate dehydrogenase iron-sulfur subunit: glcF (FJV43_22240).
* Glycine => Ammonia. Glycine + Tetrahydrofolate + NAD+ <=> 5,10-Methylenetetrahydrofolate + Ammonia + CO2 + NADH + H+ (R01221, EC 1.4.1.27). Catalysed by glycine cleavage system P protein (glycine dehydrogenase): gcvP (FJV43_04805); glycine cleavage system T protein (aminomethyltransferase): gcvT (FJV43_04795); glycine cleavage system H protein: gcvH (FJV43_04800).
* Glyoxylate => 2-Hydroxy-3-oxopropanoate. 2 Glyoxylate <=> 2-Hydroxy-3-oxopropanoate + CO2 (R00013, EC 4.1.1.47). Catalysed by tartronate-semialdehyde synthase: gcl (FJV43_29535).
* Oxalate => Formate. Oxalate <=> Formate + CO2 (R00522, EC 4.1.1.2). Catalysed by oxalate decarboxylase: FJV43_30575.
* Oxalyl-CoA => Formyl-CoA. Oxalyl-CoA <=> Formyl-CoA + CO2 (R01908, EC 4.1.1.8). Catalysed by oxalyl-CoA decarboxylase: oxc (FJV43_29490).
* Formyl-CoA => Oxalyl-CoA + Formate. Formyl-CoA + Oxalate <=> Formate + Oxalyl-CoA (R07290, EC 2.8.3.16). Catalysed by formyl-CoA transferase: frc (FJV43_29485).
* Glycolate => Glyoxylate. Glycolate + Acceptor <=> Glyoxylate + Reduced acceptor (R00476, EC 1.1.99.14). Catalysed by glycolate dehydrogenase FAD-linked subunit: FJV43_22225; glycolate dehydrogenase iron-sulfur subunit: glcF.
* Hydroxypyruvate <=> 2-Hydroxy-3-oxopropanoate (R01394, EC 5.3.1.22). Catalysed by hydroxypyruvate isomerase: hyi (FJV43_29540).
* 4-Hydroxy-2-oxoglutarate <=> Pyruvate + Glyoxylate (R00470, EC 4.1.3.42). Catalysed by 2-dehydro-3-deoxyphosphogluconate aldolase / (4S)-4-hydroxy-2-oxoglutarate aldolase: eda (FJV43_32725).
* N-Formylderivatives => Formate. 10-Formyltetrahydrofolate + H2O <=> Formate + Tetrahydrofolate (R00944, EC 3.5.1.10). Catalysed by formyltetrahydrofolate deformylase: purU (FJV43_05670).

Name of this pathway: Glyoxylate and dicarboxylate metabolism - Bradyrhizobium sp. I71
KEGG pathway brai00630
Class: Metabolism > Carbohydrate metabolism

Modules complete in this genome
* Glyoxylate cycle (M00012)
